One subsystem of AGORA2 Escherichia coli KTE12, a genome-scale metabolic model of Escherichia coli KTE12, version 2.01: 22 reactions and 38 genes.

1. Aminoacetone:Oxygen Oxidoreductase (Deaminating) (Flavin-Containing), EC 1.4.3.21, 1.4.3.4, 1.4.3.6
   ammonioacetone + H2O + O2 => Hydrogen peroxide + methylglyoxal + Ammonium  (cytosol)
   Genes: WCQ_RS12915

2. aspartate kinase, irreversible
   L-aspartate + ATP => 4-Phospho-L-aspartate + ADP  (cytosol)
   Genes: 1169332.3.4181.peg or 1169332.3.4264.peg or 1169332.3.4644.peg

3. aspartate-semialdehyde dehydrogenase, EC 1.2.1.11
   L-Aspartate 4-semialdehyde + NADP+ + phosphate <=> 4-Phospho-L-aspartate + H+ + NADPH  (cytosol)
   Genes: 1169332.3.2402_2.peg or 1169332.3.3571_2.peg

4. choline dehydrogenase, EC 1.1.1.-, 1.1.1.1
   Choline + NAD+ => betaine aldehyde + H+ + NADH  (cytosol)
   Genes: WCQ_RS18520 or (WCQ_RS18425 or WCQ_RS12495 or WCQ_RS02210 or WP_000855625.1 or WCQ_RS20740 or WP_001389176.1 or WCQ_RS13720)

5. betaine-aldehyde dehydrogenase, EC 1.2.1.8
   betaine aldehyde + H2O + NAD+ => glycine betaine + 2 H+ + NADH  (cytosol)
   Genes: WCQ_RS18515

6. betaine-aldehyde dehydrogenase, EC 1.2.1.8
   betaine aldehyde + H2O + NADP+ => glycine betaine + 2 H+ + NADPH  (cytosol)
   Genes: WCQ_RS18515

7. homoserine dehydrogenase (NADH), EC 1.1.1.3
   L-homoserine + NAD+ <=> L-Aspartate 4-semialdehyde + H+ + NADH  (cytosol)
   Genes: 1169332.3.4181_1.peg or 1169332.3.4644_1.peg

8. homoserine dehydrogenase (NADPH), EC 1.1.1.3
   L-homoserine + NADP+ <=> L-Aspartate 4-semialdehyde + H+ + NADPH  (cytosol)
   Genes: 1169332.3.4181.peg or 1169332.3.4644.peg

9. homoserine kinase, EC 2.7.1.39
   ATP + L-homoserine => ADP + H+ + O-phosphonato-L-homoserine(2-)  (cytosol)
   Genes: 1169332.3.4645_6.peg

10. Threonine Synthase, EC 4.2.3.1
   H2O + O-phosphonato-L-homoserine(2-) => phosphate + L-threonine  (cytosol)
   Genes: 1169332.3.4646.peg

11. Threonine aldolase
   L-threonine => Acetaldehyde + Glycine  (cytosol)
   Genes: 1169332.3.851.peg

12. glycine-cleavage complex, EC 1.4.4.2
   Glycine + H+ + Lipoylprotein => S-Aminomethyldihydrolipoylprotein + CO2  (cytosol)
   Genes: WCQ_RS05530

13. glycine cleavage complex, EC 2.1.2.10
   S-Aminomethyldihydrolipoylprotein + 5,6,7,8-Tetrahydrofolate => Dihydrolipolprotein + 5,10-Methylenetetrahydrofolate + Ammonium  (cytosol)
   Genes: (WCQ_RS05520 and WCQ_RS05525) or (WP_001028614.1 or WCQ_RS07370 or WP_000173474.1)

14. glycine-cleavage complex, EC 1.8.1.4
   Dihydrolipolprotein + NAD+ => H+ + Lipoylprotein + NADH  (cytosol)
   Genes: WCQ_RS19625 or (WCQ_RS05530 and WCQ_RS05525) or (unknown gene and WCQ_RS05525 and unknown gene)

15. Glycine Hydroxymethyltransferase, Reversible, EC 2.1.2.1
   L-serine + 5,6,7,8-Tetrahydrofolate <=> Glycine + H2O + 5,10-Methylenetetrahydrofolate  (cytosol)
   Genes: 1169332.3.2687.peg

16. glycine C-acetyltransferase, EC 2.3.1.29
   Acetyl-CoA + Glycine <=> L-2-amino-3-oxobutanoic acid + CoA  (cytosol)
   Genes: 1169332.3.3126_5.peg or 1169332.3.3779_4.peg

17. L-threonine dehydrogenase, EC 1.1.1.103
   NAD+ + L-threonine => L-2-amino-3-oxobutanoic acid + H+ + NADH  (cytosol)
   Genes: 1169332.3.3778.peg

18. L-Threonine Deaminase, EC 4.3.1.19
   L-threonine => 2-Oxobutanoate + Ammonium  (cytosol)
   Genes: 1169332.3.3283_2.peg or 1169332.3.4002_3.peg

19. O-carbamoyl-L-serine ammonia-lyase (decarboxylating; pyruvate-forming)
   H2O + H+ + O-Carbamoyl-L-serine <=> CO2 + 2 Ammonium + Pyruvate  (cytosol)
   Genes: WP_000626410.1

20. Phosphoserine Transaminase, EC 2.6.1.52
   3-phosphonatooxypyruvate(3-) + L-glutamate => 2-Oxoglutarate + O-Phospho-L-serine  (cytosol)
   Genes: 1169332.3.889_2.peg

21. Phosphoserine Phosphatase (L-Serine), EC 3.1.3.3
   H2O + O-Phospho-L-serine => phosphate + L-serine  (cytosol)
   Genes: 1169332.3.4627_4.peg

22. d_Serine deaminase, EC 4.3.1.18
   D-serine => Ammonium + Pyruvate  (cytosol)
   Genes: WCQ_RS07990 or WP_000426426.1

Genes: WCQ_RS12915, 1169332.3.2402_2.peg, 1169332.3.3571_2.peg, 1169332.3.4181.peg, 1169332.3.4264.peg, 1169332.3.4644.peg, WCQ_RS18515, WCQ_RS18520, WCQ_RS18425, WCQ_RS12495, WCQ_RS02210, WP_000855625.1, WCQ_RS20740, WP_001389176.1, WCQ_RS13720, WCQ_RS05530, WCQ_RS05520, WCQ_RS05525, WP_001028614.1, WCQ_RS07370, WP_000173474.1, WCQ_RS19625, 1169332.3.2687.peg, 1169332.3.3126_5.peg, 1169332.3.3779_4.peg, 1169332.3.4181_1.peg, 1169332.3.4644_1.peg, 1169332.3.4645_6.peg, WP_000626410.1, 1169332.3.889_2.peg, 1169332.3.4627_4.peg, WCQ_RS07990, WP_000426426.1, 1169332.3.851.peg, 1169332.3.3778.peg, 1169332.3.3283_2.peg, 1169332.3.4002_3.peg, 1169332.3.4646.peg

Subsystem: Glycine, serine, alanine, and threonine metabolism